One subsystem of ELEG2014-04.16 (ImNotaGit/MTA), a genome-scale metabolic model of an organism or community that the file does not name: 4 reactions and 3 genes.

1. Homogentisate 1,2-dioxygenase, EC 1.13.11.5
   homogentisate + oxygen -> 4-maleyl-acetoacetate + proton  (cytosol)
   Genes: hgo-1
   Note: Synonyms: Homogentisic acid oxidase, Homogentisate oxygenase, Homogentisicase
proteins: W06D4.1
citations:

2. Maleylacetoacetate isomerase, EC 5.2.1.2
   4-maleyl-acetoacetate <-> 4-fumaryl-acetoacetate  (cytosol)
   Genes: gst-42
   Note: Synonyms: Maleylacetone isomerase
proteins: D1053.1
citations:

3. Fumarylacetoacetase, EC 3.7.1.2
   4-fumaryl-acetoacetate + H2O <-> acetoacetate + proton + fumarate  (cytosol)
   Genes: K10C2.4
   Note: Synonyms: Fumarylacetoacetate hydrolase, beta-diketonase
proteins: K10C2.4
citations:

4. Homogentisate 1,2-dioxygenase, EC 1.13.11.5
   homogentisate + oxygen -> 4-maleyl-acetoacetate + proton  (nucleus)
   Genes: hgo-1
   Note: Synonyms: Homogentisic acid oxidase, Homogentisate oxygenase, Homogentisicase
proteins: W06D4.1
citations:

Subsystem: phenylalanine degradation, tyrosinen metabolism